Mus musculus (SchroederLabWSU/ecMMU1868-TPS): Limonene and pinene degradation
Organism: Mus musculus
9 reactions and 3 genes.

1. Cytochrome P450 2C9
   H+ + Limonene + NADPH + Oxygen + 288.067 prot_D6RJ25 → (-)-Trans-Carveol + H2O + NADP+  (cytoplasm)
   Genes: Cyp2c66

2. Cytochrome P450 2C9
   H+ + Limonene + NADPH + Oxygen + 0.127567 prot_Q148B1 → (-)-Trans-Carveol + H2O + NADP+  (cytoplasm)
   Genes: Cyp2c65

3. Cytochrome P450 2C9
   H+ + Limonene + NADPH + Oxygen + 0.126443 prot_Q64458 → (-)-Trans-Carveol + H2O + NADP+  (cytoplasm)
   Genes: Cyp2c29

4. Cytochrome P450 2C9, EC 1.14.13.49
   H+ + Limonene + NADPH + Oxygen + 288.067 prot_D6RJ25 → H2O + NADP+ + Perillyl Alcohol  (cytoplasm)
   Genes: Cyp2c66

5. Cytochrome P450 2C9, EC 1.14.13.49
   H+ + Limonene + NADPH + Oxygen + 0.127567 prot_Q148B1 → H2O + NADP+ + Perillyl Alcohol  (cytoplasm)
   Genes: Cyp2c65

6. Cytochrome P450 2C9, EC 1.14.13.49
   H+ + Limonene + NADPH + Oxygen + 0.126443 prot_Q64458 → H2O + NADP+ + Perillyl Alcohol  (cytoplasm)
   Genes: Cyp2c29

7. Cytochrome P450 2C9
   (+)-Alpha-Pinene + H+ + NADPH + Oxygen + 288.067 prot_D6RJ25 → Alpha-Pinene Oxide + H2O + NADP+  (cytoplasm)
   Genes: Cyp2c66

8. Cytochrome P450 2C9
   (+)-Alpha-Pinene + H+ + NADPH + Oxygen + 0.127567 prot_Q148B1 → Alpha-Pinene Oxide + H2O + NADP+  (cytoplasm)
   Genes: Cyp2c65

9. Cytochrome P450 2C9
   (+)-Alpha-Pinene + H+ + NADPH + Oxygen + 0.126443 prot_Q64458 → Alpha-Pinene Oxide + H2O + NADP+  (cytoplasm)
   Genes: Cyp2c29